# Metabolic pathways - Venatoribacter cucullus (part 3 of 7)
KEGG pathway vcw01100
Organism: Venatoribacter cucullus (Prokaryotes > Bacteria > other Gammaproteobacteria > Venatoribacter)
Genes are placed on KEGG's reference pathway by orthology. The organism may not use every step.

Pyridoxal phosphate biosynthesis, erythrose-4P => pyridoxal-P (module M00124, complete in this genome):
1) D-Erythrose 4-phosphate <=> 4-Phospho-D-erythronate. D-Erythrose 4-phosphate + NAD+ + H2O <=> 4-Phospho-D-erythronate + NADH + H+ (R01825, EC 1.2.1.72). Catalysed by D-erythrose 4-phosphate dehydrogenase: GJQ55_11490.
2) 4-Phospho-D-erythronate <=> 2-Oxo-3-hydroxy-4-phosphobutanoate. 4-Phospho-D-erythronate + NAD+ <=> 2-Oxo-3-hydroxy-4-phosphobutanoate + NADH + H+ (R04210, EC 1.1.1.290). Catalysed by erythronate-4-phosphate dehydrogenase: pdxB (GJQ55_07360).
3) 2-Oxo-3-hydroxy-4-phosphobutanoate <=> O-Phospho-4-hydroxy-L-threonine. O-Phospho-4-hydroxy-L-threonine + 2-Oxoglutarate <=> 2-Oxo-3-hydroxy-4-phosphobutanoate + L-Glutamate (R05085, EC 2.6.1.52). Catalysed by phosphoserine aminotransferase: serC (GJQ55_04950).
4) O-Phospho-4-hydroxy-L-threonine <=> 2-Amino-3-oxo-4-phosphonooxybutyrate. O-Phospho-4-hydroxy-L-threonine + NAD+ <=> 2-Amino-3-oxo-4-phosphonooxybutyrate + NADH + H+ (R05681, EC 1.1.1.262). Catalysed by 4-hydroxythreonine-4-phosphate dehydrogenase: pdxA (GJQ55_10765).
5) 2-Amino-3-oxo-4-phosphonooxybutyrate <=> 3-Amino-2-oxopropyl phosphate. 2-Amino-3-oxo-4-phosphonooxybutyrate <=> 3-Amino-2-oxopropyl phosphate + CO2 (R07406, EC 1.1.1.262). Catalysed by 4-hydroxythreonine-4-phosphate dehydrogenase: pdxA.
6) 3-Amino-2-oxopropyl phosphate <=> Pyridoxine phosphate. 3-Amino-2-oxopropyl phosphate + 1-Deoxy-D-xylulose 5-phosphate <=> Pyridoxine phosphate + Orthophosphate + 2 H2O (R05838, EC 2.6.99.2). Catalysed by pyridoxine 5-phosphate synthase: pdxJ (GJQ55_10070).
7) Pyridoxine phosphate <=> Pyridoxal phosphate. Pyridoxine phosphate + Oxygen <=> Hydrogen peroxide + Pyridoxal phosphate (R00278, EC 1.4.3.5). Catalysed by pyridoxamine 5'-phosphate oxidase: pdxH (GJQ55_08215).

UDP-MurNAc biosynthesis, Fru-6P => UDP-MurNAc (module M00995, complete in this genome):
1) D-Fructose 6-phosphate <=> D-Glucosamine 6-phosphate. L-Glutamine + D-Fructose 6-phosphate <=> L-Glutamate + D-Glucosamine 6-phosphate (R00768, EC 2.6.1.16). Catalysed by glutamine---fructose-6-phosphate transaminase (isomerizing): glmS (GJQ55_00320).
2) D-Glucosamine 6-phosphate <=> alpha-D-Glucosamine 1-phosphate. alpha-D-Glucosamine 1-phosphate <=> D-Glucosamine 6-phosphate (R02060, EC 5.4.2.10). Catalysed by phosphoglucosamine mutase: glmM (GJQ55_03255).
3) alpha-D-Glucosamine 1-phosphate <=> N-Acetyl-alpha-D-glucosamine 1-phosphate. Acetyl-CoA + alpha-D-Glucosamine 1-phosphate <=> CoA + N-Acetyl-alpha-D-glucosamine 1-phosphate (R05332, EC 2.3.1.157). Catalysed by bifunctional UDP-N-acetylglucosamine pyrophosphorylase / glucosamine-1-phosphate N-acetyltransferase: glmU (GJQ55_00380).
4) N-Acetyl-alpha-D-glucosamine 1-phosphate <=> UDP-N-acetyl-alpha-D-glucosamine. UTP + N-Acetyl-alpha-D-glucosamine 1-phosphate <=> Diphosphate + UDP-N-acetyl-alpha-D-glucosamine (R00416, EC 2.7.7.23). Catalysed by bifunctional UDP-N-acetylglucosamine pyrophosphorylase / glucosamine-1-phosphate N-acetyltransferase: glmU.
5) UDP-N-acetyl-alpha-D-glucosamine <=> UDP-N-acetyl-3-(1-carboxyvinyl)-D-glucosamine. Phosphoenolpyruvate + UDP-N-acetyl-alpha-D-glucosamine <=> UDP-N-acetyl-3-(1-carboxyvinyl)-D-glucosamine + Orthophosphate (R00660, EC 2.5.1.7). Catalysed by UDP-N-acetylglucosamine 1-carboxyvinyltransferase: murA (GJQ55_11125).
6) UDP-N-acetyl-3-(1-carboxyvinyl)-D-glucosamine <=> UDP-N-acetylmuramate. UDP-N-acetylmuramate + NAD+ <=> UDP-N-acetyl-3-(1-carboxyvinyl)-D-glucosamine + NADH + H+ (R03191, EC 1.3.1.98). Catalysed by UDP-N-acetylmuramate dehydrogenase: murB (GJQ55_06145). Alternatively: UDP-N-acetylmuramate + NADP+ <=> UDP-N-acetyl-3-(1-carboxyvinyl)-D-glucosamine + NADPH + H+ (R03192, EC 1.3.1.98). Catalysed by UDP-N-acetylmuramate dehydrogenase: murB.

Tryptophan biosynthesis, chorismate => tryptophan (module M00023, complete in this genome):
1) Chorismate <=> Anthranilate. Chorismate + Ammonia <=> Anthranilate + Pyruvate + H2O (R00985, EC 4.1.3.27). Catalysed by anthranilate synthase component I: GJQ55_02685; anthranilate synthase component II: GJQ55_02690. Alternatively: Chorismate + L-Glutamine <=> Anthranilate + Pyruvate + L-Glutamate (R00986, EC 4.1.3.27). Catalysed by anthranilate synthase component I: GJQ55_02685; anthranilate synthase component II: GJQ55_02690.
2) Anthranilate <=> N-(5-Phospho-D-ribosyl)anthranilate. N-(5-Phospho-D-ribosyl)anthranilate + Diphosphate <=> Anthranilate + 5-Phospho-alpha-D-ribose 1-diphosphate (R01073, EC 2.4.2.18). Catalysed by anthranilate phosphoribosyltransferase: trpD (GJQ55_02695).
3) N-(5-Phospho-D-ribosyl)anthranilate <=> 1-(2-Carboxyphenylamino)-1-deoxy-D-ribulose 5-phosphate (R03509, EC 5.3.1.24). Catalysed by phosphoribosylanthranilate isomerase: GJQ55_07145.
4) 1-(2-Carboxyphenylamino)-1-deoxy-D-ribulose 5-phosphate <=> Indoleglycerol phosphate. 1-(2-Carboxyphenylamino)-1-deoxy-D-ribulose 5-phosphate <=> Indoleglycerol phosphate + CO2 + H2O (R03508, EC 4.1.1.48). Catalysed by indole-3-glycerol phosphate synthase: trpC (GJQ55_02700).
5) Indoleglycerol phosphate <=> L-Tryptophan. L-Serine + Indoleglycerol phosphate <=> L-Tryptophan + D-Glyceraldehyde 3-phosphate + H2O (R02722, EC 4.2.1.20). Catalysed by tryptophan synthase alpha chain: GJQ55_07135; tryptophan synthase beta chain: trpB (GJQ55_07140), GJQ55_07460.

Ornithine biosynthesis, glutamate => ornithine (module M00028, complete in this genome):
1) L-Glutamate <=> N-Acetyl-L-glutamate. Acetyl-CoA + L-Glutamate <=> CoA + N-Acetyl-L-glutamate (R00259, EC 2.3.1.1). Catalysed by glutamate N-acetyltransferase / amino-acid N-acetyltransferase: argJ (GJQ55_10395); amino-acid N-acetyltransferase: GJQ55_12270.
2) N-Acetyl-L-glutamate <=> N-Acetyl-L-glutamate 5-phosphate. ATP + N-Acetyl-L-glutamate <=> ADP + N-Acetyl-L-glutamate 5-phosphate (R02649, EC 2.7.2.8). Catalysed by acetylglutamate kinase: argB (GJQ55_12675).
3) N-Acetyl-L-glutamate 5-phosphate <=> N-Acetyl-L-glutamate 5-semialdehyde. N-Acetyl-L-glutamate 5-semialdehyde + Orthophosphate + NADP+ <=> N-Acetyl-L-glutamate 5-phosphate + NADPH + H+ (R03443, EC 1.2.1.38). Catalysed by N-acetyl-gamma-glutamyl-phosphate reductase: GJQ55_12000.
4) N-Acetyl-L-glutamate 5-semialdehyde <=> N-Acetylornithine. N-Acetylornithine + 2-Oxoglutarate <=> N-Acetyl-L-glutamate 5-semialdehyde + L-Glutamate (R02283, EC 2.6.1.11). Catalysed by acetylornithine/N-succinyldiaminopimelate aminotransferase: GJQ55_09355.
5) N-Acetylornithine <=> L-Ornithine. N-Acetylornithine + H2O <=> Acetate + L-Ornithine (R00669, EC 3.5.1.16). Catalysed by acetylornithine deacetylase: argE (GJQ55_12265). Alternatively: N-Acetylornithine + L-Glutamate <=> L-Ornithine + N-Acetyl-L-glutamate (R02282, EC 2.3.1.35). Catalysed by glutamate N-acetyltransferase / amino-acid N-acetyltransferase: argJ.

Threonine biosynthesis, aspartate => homoserine => threonine (module M00018, complete in this genome):
1) L-Aspartate <=> 4-Phospho-L-aspartate. Reaction R00480 (GJQ55_00750, GJQ55_10955), as in step 1 of module M00016.
2) 4-Phospho-L-aspartate <=> L-Aspartate 4-semialdehyde. Reaction R02291 (asd), as in step 2 of module M00016.
3) L-Aspartate 4-semialdehyde <=> L-Homoserine. L-Homoserine + NAD+ <=> L-Aspartate 4-semialdehyde + NADH + H+ (R01773, EC 1.1.1.3). Catalysed by homoserine dehydrogenase: GJQ55_04245. Alternatively: L-Homoserine + NADP+ <=> L-Aspartate 4-semialdehyde + NADPH + H+ (R01775, EC 1.1.1.3). Catalysed by homoserine dehydrogenase: GJQ55_04245.
4) L-Homoserine <=> O-Phospho-L-homoserine. ATP + L-Homoserine <=> ADP + O-Phospho-L-homoserine (R01771, EC 2.7.1.39). Catalysed by phosphoserine / homoserine phosphotransferase: thrH (GJQ55_06485); homoserine kinase type II: GJQ55_12780.
5) O-Phospho-L-homoserine <=> L-Threonine. O-Phospho-L-homoserine + H2O <=> L-Threonine + Orthophosphate (R01466, EC 4.2.3.1). Catalysed by threonine synthase: GJQ55_03805.

Pyrimidine deoxyribonucleotide biosynthesis, UDP => dTTP (module M00938, complete in this genome):
1) UDP <=> dUDP. Reaction R02018 (nrdA, nrdB), as in step 7 of module M00053.
2) dUDP <=> dUTP. Reaction R02331 (GJQ55_03645), as in step 8 of module M00053.
3) dUTP <=> dUMP. dUTP + H2O <=> dUMP + Diphosphate (R02100, EC 3.6.1.23). Catalysed by dUTP diphosphatase: GJQ55_12665.
4) dUMP <=> dTMP. dUMP + 5,10-Methylenetetrahydrofolate <=> Dihydrofolate + dTMP (R02101, EC 2.1.1.45). Catalysed by thymidylate synthase: thyA (GJQ55_12295).
5) dTMP <=> dTDP. ATP + dTMP <=> ADP + dTDP (R02094, EC 2.7.4.9). Catalysed by dTMP kinase: GJQ55_06650.
6) dTDP <=> dTTP. ATP + dTDP <=> ADP + dTTP (R02093, EC 2.7.4.6). Catalysed by nucleoside-diphosphate kinase: GJQ55_03645.

Guanine ribonucleotide biosynthesis, IMP => GDP,GTP (module M00050, complete in this genome):
1) IMP <=> Xanthosine 5'-phosphate. IMP + NAD+ + H2O <=> Xanthosine 5'-phosphate + NADH + H+ (R01130, EC 1.1.1.205). Catalysed by IMP dehydrogenase: guaB (GJQ55_05485).
2) Xanthosine 5'-phosphate <=> GMP. ATP + Xanthosine 5'-phosphate + Ammonia <=> AMP + Diphosphate + GMP (R01230, EC 6.3.5.2). Catalysed by GMP synthase (glutamine-hydrolysing): guaA (GJQ55_05490). Alternatively: ATP + Xanthosine 5'-phosphate + L-Glutamine + H2O <=> AMP + Diphosphate + GMP + L-Glutamate (R01231, EC 6.3.5.2). Catalysed by GMP synthase (glutamine-hydrolysing): guaA.
3) GMP <=> GDP. ATP + GMP <=> ADP + GDP (R00332, EC 2.7.4.8). Catalysed by guanylate kinase: GJQ55_12710.
4) GDP <=> GTP. ATP + GDP <=> ADP + GTP (R00330, EC 2.7.4.6). Catalysed by nucleoside-diphosphate kinase: GJQ55_03645.

Pyrimidine ribonucleotide biosynthesis, UMP => UDP/UTP,CDP/CTP (module M00052, complete in this genome):
1) UMP <=> UDP. ATP + UMP <=> ADP + UDP (R00158, EC 2.7.4.22). Catalysed by uridylate kinase: pyrH (GJQ55_09275).
2) UDP <=> UTP. ATP + UDP <=> ADP + UTP (R00156, EC 2.7.4.6). Catalysed by nucleoside-diphosphate kinase: GJQ55_03645.
3) UTP <=> CTP. ATP + UTP + Ammonia <=> ADP + Orthophosphate + CTP (R00571, EC 6.3.4.2). Catalysed by CTP synthase: GJQ55_11065. Alternatively: ATP + UTP + L-Glutamine + H2O <=> ADP + Orthophosphate + CTP + L-Glutamate (R00573, EC 6.3.4.2). Catalysed by CTP synthase: GJQ55_11065.
4) CTP <=> CDP. ATP + CDP <=> ADP + CTP (R00570, EC 2.7.4.6). Catalysed by nucleoside-diphosphate kinase: GJQ55_03645.

Ectoine biosynthesis, aspartate => ectoine (module M00033, complete in this genome):
1) L-Aspartate <=> 4-Phospho-L-aspartate. Reaction R00480 (GJQ55_00750, GJQ55_10955), as in step 1 of module M00016.
2) 4-Phospho-L-aspartate <=> L-Aspartate 4-semialdehyde. Reaction R02291 (asd), as in step 2 of module M00016.
3) L-Aspartate 4-semialdehyde <=> L-2,4-Diaminobutanoate. L-Glutamate + L-Aspartate 4-semialdehyde <=> 2-Oxoglutarate + L-2,4-Diaminobutanoate (R06977, EC 2.6.1.76). Catalysed by diaminobutyrate-2-oxoglutarate transaminase: ectB (GJQ55_00760).
4) L-2,4-Diaminobutanoate <=> N(gamma)-Acetyldiaminobutyrate. L-2,4-Diaminobutanoate + Acetyl-CoA <=> N(gamma)-Acetyldiaminobutyrate + CoA (R06978, EC 2.3.1.178). Catalysed by L-2,4-diaminobutyric acid acetyltransferase: ectA (GJQ55_00765).
5) N(gamma)-Acetyldiaminobutyrate <=> Ectoine. N(gamma)-Acetyldiaminobutyrate <=> H2O + Ectoine (R06979, EC 4.2.1.108). Catalysed by L-ectoine synthase: GJQ55_00755.

NAD biosynthesis, aspartate => quinolinate => NAD (module M00115, complete in this genome):
1) L-Aspartate <=> Iminoaspartate. L-Aspartate + Oxygen <=> Iminoaspartate + Hydrogen peroxide (R00481, EC 1.4.3.16). Catalysed by L-aspartate oxidase: nadB (GJQ55_10125).
2) Iminoaspartate <=> Quinolinate. Quinolinate + 2 H2O + Orthophosphate <=> Iminoaspartate + Glycerone phosphate (R04292, EC 2.5.1.72). Catalysed by quinolinate synthase: nadA (GJQ55_08495).
3) Quinolinate <=> Nicotinate D-ribonucleotide. Nicotinate D-ribonucleotide + Diphosphate + CO2 <=> Quinolinate + 5-Phospho-alpha-D-ribose 1-diphosphate (R03348, EC 2.4.2.19). Catalysed by nicotinate-nucleotide pyrophosphorylase (carboxylating): GJQ55_10625.
4) Nicotinate D-ribonucleotide <=> Deamino-NAD+. ATP + Nicotinate D-ribonucleotide <=> Diphosphate + Deamino-NAD+ (R03005, EC 2.7.7.18). Catalysed by nicotinate-nucleotide adenylyltransferase: nadD (GJQ55_02275).
5) Deamino-NAD+ <=> NAD+. ATP + Deamino-NAD+ + L-Glutamine + H2O <=> AMP + Diphosphate + NAD+ + L-Glutamate (R00257, EC 6.3.5.1). Catalysed by NAD+ synthase (glutamine-hydrolysing): GJQ55_02480.

Pantothenate biosynthesis, valine/L-aspartate => pantothenate (module M00119, complete in this genome):
1) L-Valine <=> 3-Methyl-2-oxobutanoic acid. Reaction R01214 (GJQ55_12050), as in step 5 of module M00019.
2) 3-Methyl-2-oxobutanoic acid <=> 2-Dehydropantoate. 5,10-Methylenetetrahydrofolate + 3-Methyl-2-oxobutanoic acid + H2O <=> Tetrahydrofolate + 2-Dehydropantoate (R01226, EC 2.1.2.11). Catalysed by 3-methyl-2-oxobutanoate hydroxymethyltransferase: panB (GJQ55_01910).
3) 2-Dehydropantoate <=> (R)-Pantoate. (R)-Pantoate + NADP+ <=> 2-Dehydropantoate + NADPH + H+ (R02472, EC 1.1.1.169). Catalysed by 2-dehydropantoate 2-reductase: GJQ55_03000.
4) New starting compound: L-Aspartate <=> beta-Alanine. L-Aspartate <=> beta-Alanine + CO2 (R00489, EC 4.1.1.11). Catalysed by aspartate 1-decarboxylase: GJQ55_01900.
5) (R)-Pantoate + beta-Alanine <=> Pantothenate. ATP + (R)-Pantoate + beta-Alanine <=> AMP + Diphosphate + Pantothenate (R02473, EC 6.3.2.1). Catalysed by pantoate--beta-alanine ligase: GJQ55_01905.

Pentose phosphate pathway, non-oxidative phase, fructose-6P => ribose-5P (module M00007, complete in this genome):
1) D-Fructose 6-phosphate + D-Glyceraldehyde 3-phosphate <=> D-Erythrose 4-phosphate + D-Xylulose 5-phosphate (R01067, EC 2.2.1.1). Catalysed by transketolase: tkt (GJQ55_11605).
2) D-Erythrose 4-phosphate + D-Fructose 6-phosphate <=> Sedoheptulose 7-phosphate + D-Glyceraldehyde 3-phosphate. Sedoheptulose 7-phosphate + D-Glyceraldehyde 3-phosphate <=> D-Erythrose 4-phosphate + D-Fructose 6-phosphate (R08575, EC 2.2.1.2). Catalysed by transaldolase: tal (GJQ55_06300).
3) Sedoheptulose 7-phosphate + D-Glyceraldehyde 3-phosphate <=> D-Ribose 5-phosphate + D-Xylulose 5-phosphate (R01641, EC 2.2.1.1). Catalysed by transketolase: tkt.
4) D-Xylulose 5-phosphate <=> D-Ribulose 5-phosphate. D-Ribulose 5-phosphate <=> D-Xylulose 5-phosphate (R01529, EC 5.1.3.1). Catalysed by ribulose-phosphate 3-epimerase: GJQ55_02710.
5) D-Ribulose 5-phosphate <=> D-Ribose 5-phosphate. D-Ribose 5-phosphate <=> D-Ribulose 5-phosphate (R01056, EC 5.3.1.6). Catalysed by ribose 5-phosphate isomerase A: rpiA (GJQ55_00670).

Coenzyme A biosynthesis, pantothenate => CoA (module M00120, complete in this genome):
1) Pantothenate <=> D-4'-Phosphopantothenate. ATP + Pantothenate <=> ADP + D-4'-Phosphopantothenate (R03018, EC 2.7.1.33). Catalysed by type III pantothenate kinase: GJQ55_00990.
2) D-4'-Phosphopantothenate <=> (R)-4'-Phosphopantothenoyl-L-cysteine. CTP + D-4'-Phosphopantothenate + L-Cysteine <=> CMP + Diphosphate + (R)-4'-Phosphopantothenoyl-L-cysteine (R04231, EC 6.3.2.5). Catalysed by phosphopantothenoylcysteine decarboxylase / phosphopantothenate---cysteine ligase: coaBC (GJQ55_12660).
3) (R)-4'-Phosphopantothenoyl-L-cysteine <=> Pantetheine 4'-phosphate. (R)-4'-Phosphopantothenoyl-L-cysteine <=> Pantetheine 4'-phosphate + CO2 (R03269, EC 4.1.1.36). Catalysed by phosphopantothenoylcysteine decarboxylase / phosphopantothenate---cysteine ligase: coaBC.
4) Pantetheine 4'-phosphate <=> Dephospho-CoA. ATP + Pantetheine 4'-phosphate <=> Diphosphate + Dephospho-CoA (R03035, EC 2.7.7.3). Catalysed by pantetheine-phosphate adenylyltransferase: coaD (GJQ55_12615).
5) Dephospho-CoA <=> CoA. ATP + Dephospho-CoA <=> ADP + CoA (R00130, EC 2.7.1.24). Catalysed by dephospho-CoA kinase: GJQ55_10655.

Denitrification, nitrate => nitrogen (module M00529, complete in this genome):
1) Nitrate <=> Nitrite. Nitrite + Acceptor + H2O <=> Nitrate + Reduced acceptor (R00798, EC 1.7.99.-). Catalysed by nitrate reductase / nitrite oxidoreductase, alpha subunit: GJQ55_05115; nitrate reductase / nitrite oxidoreductase, beta subunit: narH (GJQ55_05120); assimilatory nitrate reductase catalytic subunit: GJQ55_05750; nitrate reductase gamma subunit: narI (GJQ55_05130).
2) Nitrite <=> Nitric oxide. Nitric oxide + H2O + Ferricytochrome c <=> Nitrite + Ferrocytochrome c + H+ (R00783, EC 1.7.2.1). Catalysed by nitrite reductase (NO-forming) / hydroxylamine reductase: GJQ55_05090. Alternatively: Nitric oxide + H2O + Oxidized azurin <=> Nitrite + Reduced azurin + H+ (R00785, EC 1.7.2.1). Catalysed by nitrite reductase (NO-forming) / hydroxylamine reductase: GJQ55_05090.
3) Nitric oxide <=> Nitrous oxide. 2 Nitric oxide + 2 Ferrocytochrome c + 2 H+ <=> Nitrous oxide + 2 Ferricytochrome c + H2O (R00294, EC 1.7.2.5). Catalysed by nitric oxide reductase subunit C: GJQ55_05075; nitric oxide reductase subunit B: GJQ55_05070.
4) Nitrous oxide <=> Nitrogen. Nitrogen + 2 Ferricytochrome c + H2O <=> Nitrous oxide + 2 Ferrocytochrome c + 2 H+ (R02804, EC 1.7.2.4). Catalysed by nitrous-oxide reductase: GJQ55_00910.

Molybdenum cofactor biosynthesis, GTP => molybdenum cofactor (module M00880, complete in this genome):
1) GTP <=> (8S)-3',8-Cyclo-7,8-dihydroguanosine 5'-triphosphate. GTP + S-Adenosyl-L-methionine + Reduced acceptor <=> (8S)-3',8-Cyclo-7,8-dihydroguanosine 5'-triphosphate + 5'-Deoxyadenosine + L-Methionine + Acceptor (R09394, EC 4.1.99.22). Catalysed by GTP 3',8-cyclase: moaA (GJQ55_05205).
2) (8S)-3',8-Cyclo-7,8-dihydroguanosine 5'-triphosphate <=> Precursor Z. (8S)-3',8-Cyclo-7,8-dihydroguanosine 5'-triphosphate + H2O <=> Precursor Z + Diphosphate (R11372, EC 4.6.1.17). Catalysed by cyclic pyranopterin monophosphate synthase: moaC (GJQ55_05190).
3) Precursor Z <=> Molybdopterin. Precursor Z + 2 Thiocarboxy-[sulfur-carrier protein] <=> Molybdopterin + 2 Sulfur-carrier protein (R09395, EC 2.8.1.12). Catalysed by molybdopterin synthase catalytic subunit: moaE (GJQ55_05180).
4) Molybdopterin <=> Adenylated molybdopterin. ATP + Molybdopterin <=> Diphosphate + Adenylated molybdopterin (R09726, EC 2.7.7.75). Catalysed by molybdopterin adenylyltransferase: moaB (GJQ55_05195); molybdopterin adenylyltransferase: GJQ55_05240.
5) Adenylated molybdopterin <=> Molybdoenzyme molybdenum cofactor. Adenylated molybdopterin + Molybdate <=> Molybdoenzyme molybdenum cofactor + AMP + H2O (R09735, EC 2.10.1.1). Catalysed by molybdopterin molybdotransferase: GJQ55_05215.

Adenine ribonucleotide biosynthesis, IMP => ADP,ATP (module M00049, complete in this genome):
1) IMP <=> N6-(1,2-Dicarboxyethyl)-AMP. GTP + IMP + L-Aspartate <=> GDP + Orthophosphate + N6-(1,2-Dicarboxyethyl)-AMP (R01135, EC 6.3.4.4). Catalysed by adenylosuccinate synthase: GJQ55_01870.
2) N6-(1,2-Dicarboxyethyl)-AMP <=> AMP. N6-(1,2-Dicarboxyethyl)-AMP <=> Fumarate + AMP (R01083, EC 4.3.2.2). Catalysed by adenylosuccinate lyase: purB.
3) AMP <=> ADP. ATP + AMP <=> 2 ADP (R00127, EC 2.7.4.3). Catalysed by adenylate kinase: GJQ55_10030.
4) ADP <=> ATP. ATP + NDP <=> ADP + Nucleoside triphosphate (R00331, EC 2.7.4.6). Catalysed by nucleoside-diphosphate kinase: GJQ55_03645.

CMP-KDO biosynthesis, ribulose-5P => CMP-KDO (module M00063, complete in this genome):
1) D-Ribulose 5-phosphate <=> D-Arabinose 5-phosphate. D-Arabinose 5-phosphate <=> D-Ribulose 5-phosphate (R01530, EC 5.3.1.13). Catalysed by arabinose-5-phosphate isomerase: GJQ55_11160.
2) D-Arabinose 5-phosphate <=> 3-Deoxy-D-manno-octulosonate 8-phosphate. 3-Deoxy-D-manno-octulosonate 8-phosphate + Orthophosphate <=> Phosphoenolpyruvate + D-Arabinose 5-phosphate + H2O (R03254, EC 2.5.1.55). Catalysed by 2-dehydro-3-deoxyphosphooctonate aldolase (KDO 8-P synthase): kdsA (GJQ55_02395).
3) 3-Deoxy-D-manno-octulosonate 8-phosphate <=> 3-Deoxy-D-manno-octulosonate. 3-Deoxy-D-manno-octulosonate 8-phosphate + H2O <=> 3-Deoxy-D-manno-octulosonate + Orthophosphate (R03350, EC 3.1.3.45). Catalysed by 3-deoxy-D-manno-octulosonate 8-phosphate phosphatase (KDO 8-P phosphatase): GJQ55_06020.
4) 3-Deoxy-D-manno-octulosonate <=> CMP-3-deoxy-D-manno-octulosonate. CTP + 3-Deoxy-D-manno-octulosonate <=> Diphosphate + CMP-3-deoxy-D-manno-octulosonate (R03351, EC 2.7.7.38). Catalysed by 3-deoxy-manno-octulosonate cytidylyltransferase (CMP-KDO synthetase): kdsB (GJQ55_06025).

Entner-Doudoroff pathway, glucose-6P => glyceraldehyde-3P + pyruvate (module M00008, complete in this genome):
1) beta-D-Glucose 6-phosphate <=> D-Glucono-1,5-lactone 6-phosphate. beta-D-Glucose 6-phosphate + NADP+ <=> D-Glucono-1,5-lactone 6-phosphate + NADPH + H+ (R02736, EC 1.1.1.363, 1.1.1.49). Catalysed by glucose-6-phosphate 1-dehydrogenase: zwf (GJQ55_08430).
2) D-Glucono-1,5-lactone 6-phosphate <=> 6-Phospho-D-gluconate. D-Glucono-1,5-lactone 6-phosphate + H2O <=> 6-Phospho-D-gluconate (R02035, EC 3.1.1.31). Catalysed by 6-phosphogluconolactonase: pgl (GJQ55_08425).
3) 6-Phospho-D-gluconate <=> 2-Dehydro-3-deoxy-6-phospho-D-gluconate. 6-Phospho-D-gluconate <=> 2-Dehydro-3-deoxy-6-phospho-D-gluconate + H2O (R02036, EC 4.2.1.12). Catalysed by phosphogluconate dehydratase: GJQ55_08420.
4) 2-Dehydro-3-deoxy-6-phospho-D-gluconate <=> D-Glyceraldehyde 3-phosphate + Pyruvate (R05605, EC 4.1.2.14). Catalysed by 2-dehydro-3-deoxyphosphogluconate aldolase / (4S)-4-hydroxy-2-oxoglutarate aldolase: eda (GJQ55_08415).

Leucine biosynthesis, 2-oxoisovalerate => 2-oxoisocaproate (module M00432, complete in this genome):
1) 3-Methyl-2-oxobutanoic acid + Acetyl-CoA <=> alpha-Isopropylmalate. alpha-Isopropylmalate + CoA <=> Acetyl-CoA + 3-Methyl-2-oxobutanoic acid + H2O (R01213, EC 2.3.3.13). Catalysed by 2-isopropylmalate synthase: GJQ55_09930, GJQ55_11340.
2) alpha-Isopropylmalate => (2R,3S)-3-Isopropylmalate. alpha-Isopropylmalate <=> 2-Isopropylmaleate + H2O (R03968, EC 4.2.1.33). Catalysed by 3-isopropylmalate/(R)-2-methylmalate dehydratase large subunit: leuC (GJQ55_07175); 3-isopropylmalate/(R)-2-methylmalate dehydratase small subunit: leuD (GJQ55_07170). Then: (2R,3S)-3-Isopropylmalate <=> 2-Isopropylmaleate + H2O (R04001, EC 4.2.1.33). Catalysed by 3-isopropylmalate/(R)-2-methylmalate dehydratase large subunit: leuC; 3-isopropylmalate/(R)-2-methylmalate dehydratase small subunit: leuD.
3) (2R,3S)-3-Isopropylmalate <=> 4-Methyl-2-oxopentanoate. (2R,3S)-3-Isopropylmalate + NAD+ <=> (2S)-2-Isopropyl-3-oxosuccinate + NADH + H+ (R04426, EC 1.1.1.85). Catalysed by 3-isopropylmalate dehydrogenase: leuB (GJQ55_07165). Then: 4-Methyl-2-oxopentanoate + CO2 <=> (2S)-2-Isopropyl-3-oxosuccinate (R01652). Non-enzymatic.

Lipoic acid biosynthesis, plants and bacteria, octanoyl-ACP => dihydrolipoyl-E2/H (module M00881, complete in this genome):
1) Octanoyl-[acp] <=> [Lipoyl-carrier protein E2]-N6-octanoyl-L-lysine. Octanoyl-[acp] + Lipoyl-carrier protein E2 <=> [Lipoyl-carrier protein E2]-N6-octanoyl-L-lysine + Acyl-carrier protein (R12427, EC 2.3.1.181). Catalysed by lipoyl(octanoyl) transferase: lipB (GJQ55_02335).
2) [Lipoyl-carrier protein E2]-N6-octanoyl-L-lysine <=> Enzyme N6-(dihydrolipoyl)lysine. [Lipoyl-carrier protein E2]-N6-octanoyl-L-lysine + [Fe-S] cluster scaffold protein carrying a [4Fe-4S]2+ cluster + 2 S-Adenosyl-L-methionine + 2 Reduced [2Fe-2S] ferredoxin + 8 H+ <=> Enzyme N6-(dihydrolipoyl)lysine + [Fe-S] cluster scaffold protein + 2 Hydrogen sulfide + 4 Fe2+ + 2 L-Methionine + 2 5'-Deoxyadenosine + 2 Oxidized [2Fe-2S] ferredoxin (R12423, EC 2.8.1.8). Catalysed by lipoyl synthase: lipA (GJQ55_02340).
3) From the substrate of step 1: Octanoyl-[acp] <=> [Glycine cleavage system H]-N6-octanoyl-L-lysine. Octanoyl-[acp] + Glycine cleavage system H <=> [Glycine cleavage system H]-N6-octanoyl-L-lysine + Acyl-carrier protein (R12428, EC 2.3.1.181). Catalysed by lipoyl(octanoyl) transferase: lipB.
4) [Glycine cleavage system H]-N6-octanoyl-L-lysine <=> Dihydrolipoylprotein. [Glycine cleavage system H]-N6-octanoyl-L-lysine + [Fe-S] cluster scaffold protein carrying a [4Fe-4S]2+ cluster + 2 S-Adenosyl-L-methionine + 2 Reduced [2Fe-2S] ferredoxin + 8 H+ <=> Dihydrolipoylprotein + [Fe-S] cluster scaffold protein + 2 Hydrogen sulfide + 4 Fe2+ + 2 L-Methionine + 2 5'-Deoxyadenosine + 2 Oxidized [2Fe-2S] ferredoxin (R12424, EC 2.8.1.8). Catalysed by lipoyl synthase: lipA.

UDP-MurNAc biosynthesis, anhMurNAc => UDP-MurNAc (module M00996, complete in this genome):
1) 1,6-Anhydro-N-acetyl-beta-muramate <=> N-Acetylmuramic acid 6-phosphate. ATP + 1,6-Anhydro-N-acetyl-beta-muramate + H2O <=> ADP + N-Acetylmuramic acid 6-phosphate (R12755, EC 2.7.1.170). Catalysed by anhydro-N-acetylmuramic acid kinase: GJQ55_11980.
2) N-Acetylmuramic acid 6-phosphate <=> N-Acetylmuramate. N-Acetylmuramic acid 6-phosphate + H2O <=> N-Acetylmuramate + Orthophosphate (R11785, EC 3.1.3.105). Catalysed by N-acetyl-D-muramate 6-phosphate phosphatase: gph (GJQ55_09105).
3) N-Acetylmuramate <=> N-Acetylmuramic acid alpha-1-phosphate. N-Acetylmuramate + ATP <=> N-Acetylmuramic acid alpha-1-phosphate + ADP (R11024, EC 2.7.1.221). Catalysed by N-acetylmuramate 1-kinase: GJQ55_10750.
4) N-Acetylmuramic acid alpha-1-phosphate <=> UDP-N-acetylmuramate. N-Acetylmuramic acid alpha-1-phosphate + UTP <=> UDP-N-acetylmuramate + Diphosphate (R11025, EC 2.7.7.99). Catalysed by N-acetyl-alpha-D-muramate 1-phosphate uridylyltransferase: GJQ55_10745.

Serine biosynthesis, glycerate-3P => serine (module M00020, complete in this genome):
1) 3-Phospho-D-glycerate <=> 3-Phosphonooxypyruvate. 3-Phospho-D-glycerate + NAD+ <=> 3-Phosphonooxypyruvate + NADH + H+ (R01513, EC 1.1.1.95). Catalysed by D-3-phosphoglycerate dehydrogenase / 2-oxoglutarate reductase: serA (GJQ55_11890).
2) 3-Phosphonooxypyruvate <=> O-Phospho-L-serine. O-Phospho-L-serine + 2-Oxoglutarate <=> 3-Phosphonooxypyruvate + L-Glutamate (R04173, EC 2.6.1.52). Catalysed by phosphoserine aminotransferase: serC.
3) O-Phospho-L-serine <=> L-Serine. O-Phospho-L-serine + H2O <=> L-Serine + Orthophosphate (R00582, EC 3.1.3.3). Catalysed by phosphoserine phosphatase: serB (GJQ55_01755); phosphoserine / homoserine phosphotransferase: thrH.

Proline biosynthesis, glutamate => proline (module M00015, complete in this genome):
1) L-Glutamate <=> L-Glutamyl 5-phosphate. ATP + L-Glutamate <=> ADP + L-Glutamyl 5-phosphate (R00239, EC 2.7.2.11). Catalysed by glutamate 5-kinase: GJQ55_02390.
2) L-Glutamyl 5-phosphate <=> L-Glutamate 5-semialdehyde. L-Glutamate 5-semialdehyde + Orthophosphate + NADP+ <=> L-Glutamyl 5-phosphate + NADPH + H+ (R03313, EC 1.2.1.41). Catalysed by glutamate-5-semialdehyde dehydrogenase: GJQ55_02280.
3) L-Glutamate 5-semialdehyde <=> (S)-1-Pyrroline-5-carboxylate. L-Glutamate 5-semialdehyde <=> (S)-1-Pyrroline-5-carboxylate + H2O (R03314). Non-enzymatic.
4) (S)-1-Pyrroline-5-carboxylate <=> L-Proline. L-Proline + NADP+ <=> (S)-1-Pyrroline-5-carboxylate + NADPH + H+ (R01251, EC 1.5.1.2). Catalysed by pyrroline-5-carboxylate reductase: GJQ55_00855.

Dissimilatory nitrate reduction, nitrate => ammonia (module M00530, complete in this genome):
1) Nitrate <=> Nitrite. Reaction R00798 (GJQ55_05115, narH, GJQ55_05750, narI), as in step 1 of module M00529. Alternatively: Nitrate + Hydroquinone <=> Nitrite + Quinone + H2O (R09497, EC 1.7.5.1). Catalysed by nitrate reductase / nitrite oxidoreductase, alpha subunit: GJQ55_05115; nitrate reductase / nitrite oxidoreductase, beta subunit: narH; nitrate reductase gamma subunit: narI.
2) Nitrite <=> Ammonia. Ammonia + 3 NAD+ + 2 H2O <=> Nitrite + 3 NADH + 3 H+ (R00787, EC 1.7.1.15, 1.7.1.4). Catalysed by nitrite reductase (NADH) large subunit: nirB (GJQ55_05755); nitrite reductase (NADH) small subunit: nirD (GJQ55_05760); nitrite reductase [NAD(P)H] large subunit: GJQ55_05765.

Phosphatidylethanolamine (PE) biosynthesis, PA => PS => PE (module M00093, complete in this genome):
1) Phosphatidate <=> CDP-diacylglycerol. CTP + Phosphatidate <=> Diphosphate + CDP-diacylglycerol (R01799, EC 2.7.7.41). Catalysed by phosphatidate cytidylyltransferase: GJQ55_09260.
2) CDP-diacylglycerol <=> Phosphatidylserine. CDP-diacylglycerol + L-Serine <=> CMP + Phosphatidylserine (R01800, EC 2.7.8.8). Catalysed by CDP-diacylglycerol---serine O-phosphatidyltransferase: pssA (GJQ55_11425).
3) Phosphatidylserine <=> Phosphatidylethanolamine. Phosphatidylserine <=> Phosphatidylethanolamine + CO2 (R02055, EC 4.1.1.65). Catalysed by phosphatidylserine decarboxylase: psd (GJQ55_01770).

Arginine biosynthesis, ornithine => arginine (module M00844, complete in this genome):
1) Carbamoyl phosphate + L-Ornithine <=> L-Citrulline. Carbamoyl phosphate + L-Ornithine <=> Orthophosphate + L-Citrulline (R01398, EC 2.1.3.3). Catalysed by ornithine carbamoyltransferase: argF (GJQ55_09360).
2) L-Citrulline + L-Aspartate <=> N-(L-Arginino)succinate. ATP + L-Citrulline + L-Aspartate <=> AMP + Diphosphate + N-(L-Arginino)succinate (R01954, EC 6.3.4.5). Catalysed by argininosuccinate synthase: GJQ55_04785.
3) N-(L-Arginino)succinate <=> L-Arginine + Fumarate. N-(L-Arginino)succinate <=> Fumarate + L-Arginine (R01086, EC 4.3.2.1). Catalysed by argininosuccinate lyase: argH (GJQ55_13070).

UDP-QuiNAc biosynthesis, UDP-GlcNAc => UDP-QuiNAc (module M01009, complete in this genome):
1) UDP-N-acetyl-alpha-D-glucosamine <=> UDP-2-acetamido-4-dehydro-2,6-dideoxyglucose. UDP-N-acetyl-alpha-D-glucosamine <=> UDP-2-acetamido-4-dehydro-2,6-dideoxyglucose + H2O (R10266, EC 4.2.1.135). Catalysed by UDP-N-acetylglucosamine 4,6-dehydratase: GJQ55_04760.
